A KEGG organism pathway
Organism: Trichoplusia ni (cabbage looper) (Eukaryotes > Animals > Insects > Lepidoptera) (part 6 of 10)
Genes are placed on KEGG's reference pathway by orthology. The organism may not use every step.

Further reactions:
(2R)-3-Sulfolactate <=> 3-Sulfopyruvate. (2R)-3-Sulfolactate + NAD+ <=> 3-Sulfopyruvate + NADH + H+ (R07136, EC 1.1.1.37). Catalysed by malate dehydrogenase: 113496354, Mdh1; malate dehydrogenase: Mdh2, 113498894, 113507632, 113508456, 113508457.
N-Acetylornithine <=> L-Ornithine. N-Acetylornithine + H2O <=> Acetate + L-Ornithine (R00669, EC 3.5.1.14). Catalysed by aminoacylase: 113497189, 113497408, 113497610, 113502487, 113505804.
L-Aspartate <=> beta-Alanine. L-Aspartate <=> beta-Alanine + CO2 (R00489, EC 4.1.1.11, 4.1.1.15). Catalysed by glutamate decarboxylase: Gad1, 113504170; sulfinoalanine decarboxylase / aspartate 1-decarboxylase: black (113497156), 113499306.
Acetoacetate <=> (R)-3-Hydroxybutanoate. (R)-3-Hydroxybutanoate + NAD+ <=> Acetoacetate + NADH + H+ (R01361, EC 1.1.1.30). Catalysed by 3-hydroxybutyrate dehydrogenase: sro (113491933), 113497995.
L-Serine <=> Pyruvate. L-Serine <=> Pyruvate + Ammonia (R00220, EC 4.3.1.19). Catalysed by threonine dehydratase: 113504741, 113504742, 113504743, 113504747, 113504756, 113504757, 113504968, 113504970, 113504975, 113504984, 113506708, 113506710, 113506738.
Spermine <=> 3-Aminopropanal. Spermine + Oxygen + H2O <=> Spermidine + 3-Aminopropanal + Hydrogen peroxide (R09076, EC 1.5.3.16). Catalysed by spermine oxidase: 113498296, 113508941.
3-Aminopropanal <=> beta-Alanine. 3-Aminopropanal + NAD+ + H2O <=> beta-Alanine + NADH + H+ (R00904, EC 1.2.1.3). Catalysed by aldehyde dehydrogenase (NAD+): 113497199, 113497201, 113500921, 113500922, 113500923, Aldh-III, Aldh; aldehyde dehydrogenase family 7 member A1: Aldh7A1.
N-Acetyl-alpha-D-galactosamine 1-phosphate <=> UDP-N-acetyl-D-galactosamine. UTP + N-Acetyl-alpha-D-galactosamine 1-phosphate <=> Diphosphate + UDP-N-acetyl-D-galactosamine (R10183, EC 2.7.7.83). Catalysed by UDP-N-acetylglucosamine/UDP-N-acetylgalactosamine diphosphorylase: mmy.
Androstenedione <=> Testosterone. Testosterone + NAD+ <=> Androstenedione + NADH + H+ (R01836, EC 1.1.1.239). Catalysed by 17beta-estradiol 17-dehydrogenase / 3alpha(17beta)-hydroxysteroid dehydrogenase (NAD+) / 3-oxoacyl-[acyl-carrier protein] reductase alpha subunit: 113494539.
Testosterone <=> Dihydrotestosterone. Dihydrotestosterone + NADP+ <=> Testosterone + NADPH + H+ (R02497, EC 1.3.1.22). Catalysed by 3-oxo-5-alpha-steroid 4-dehydrogenase 3 / polyprenol reductase: 113506815.
N4-Acetylaminobutanal <=> 4-Acetamidobutanoate. N4-Acetylaminobutanal + NAD+ + H2O <=> 4-Acetamidobutanoate + NADH + H+ (R05050, EC 1.2.1.3). Catalysed by aldehyde dehydrogenase (NAD+): 113497199, 113497201, 113500921, 113500922, 113500923, Aldh-III, Aldh; aldehyde dehydrogenase family 7 member A1: Aldh7A1.
(S)-Malate <=> Pyruvate + CO2. (S)-Malate + NADP+ <=> Pyruvate + CO2 + NADPH + H+ (R00216, EC 1.1.1.40). Catalysed by malate dehydrogenase (oxaloacetate-decarboxylating)(NADP+): 113492630, 113496922, Men-b (113496958), 113496959.
Sulfate <=> Adenylyl sulfate. ATP + Sulfate <=> Diphosphate + Adenylyl sulfate (R00529, EC 2.7.7.4). Catalysed by 3'-phosphoadenosine 5'-phosphosulfate synthase: Papss (113502400).
Adenylyl sulfate <=> 3'-Phosphoadenylyl sulfate. ATP + Adenylyl sulfate <=> ADP + 3'-Phosphoadenylyl sulfate (R00509, EC 2.7.1.25). Catalysed by 3'-phosphoadenosine 5'-phosphosulfate synthase: Papss.
2,5-Dioxopentanoate <=> 2-Oxoglutarate. 2,5-Dioxopentanoate + NADP+ + H2O <=> 2-Oxoglutarate + NADPH + H+ (R00264, EC 1.2.1.3). Catalysed by aldehyde dehydrogenase (NAD+): 113497199, 113497201, 113500921, 113500922, 113500923, Aldh-III, Aldh.
Phenylpyruvate <=> L-Phenylalanine. L-Phenylalanine + 2-Oxoglutarate <=> Phenylpyruvate + L-Glutamate (R00694, EC 2.6.1.1, 2.6.1.5). Catalysed by tyrosine aminotransferase: Tat, 113493336; aspartate aminotransferase, cytoplasmic: Got1; aspartate aminotransferase, mitochondrial: Got2.
L-Glutamate 5-semialdehyde <=> L-Glutamate. L-Glutamate 5-semialdehyde + NADP+ + H2O <=> L-Glutamate + NADPH + H+ (R13148, EC 1.2.1.88). Catalysed by 1-pyrroline-5-carboxylate dehydrogenase: 113493698, P5CDh1 (113493699), 113493700.
Sarcosine <=> Glycine. Sarcosine + Tetrahydrofolate + Electron-transferring flavoprotein <=> Glycine + 5,10-Methylenetetrahydrofolate + Reduced electron-transferring flavoprotein (R00611, EC 1.5.8.3). Catalysed by sarcosine dehydrogenase: Sardh (113492560).
D-Mannose 6-phosphate <=> 3-Deoxy-D-glycero-D-galacto-non-2-ulopyranosonate 9-phosphate. Phosphoenolpyruvate + D-Mannose 6-phosphate + H2O <=> 3-Deoxy-D-glycero-D-galacto-non-2-ulopyranosonate 9-phosphate + Orthophosphate (R11439, EC 2.5.1.132). Catalysed by sialic acid synthase: NANS, 113506267.
3-Deoxy-D-glycero-D-galacto-non-2-ulopyranosonate <=> CMP-3-deoxy-D-glycero-D-galacto-non-2-ulopyranosonate. CTP + 3-Deoxy-D-glycero-D-galacto-non-2-ulopyranosonate <=> Diphosphate + CMP-3-deoxy-D-glycero-D-galacto-non-2-ulopyranosonate (R11441, EC 2.7.7.92). Catalysed by N-acylneuraminate/3-deoxy-D-glycero-D-galacto-nononate cytidylyltransferase: Csas.
UDP-glucuronate <=> UDP-D-xylose. UDP-glucuronate <=> UDP-D-xylose + CO2 (R01384, EC 4.1.1.35). Catalysed by UDP-glucuronate decarboxylase: Uxs (113493566).
myo-Inositol <=> D-Glucuronate. myo-Inositol + Oxygen <=> D-Glucuronate + H2O (R01184, EC 1.13.99.1). Catalysed by inositol oxygenase: 113502908, 113502943.
O-Acetyl-L-serine + Hydrogen sulfide <=> L-Cysteine. O-Acetyl-L-serine + Hydrogen sulfide <=> L-Cysteine + Acetate (R00897, EC 2.5.1.47). Catalysed by cysteine synthase: 113497034.
N-Acylsphingosine <=> Glucosylceramide. UDP-glucose + N-Acylsphingosine <=> UDP + Glucosylceramide (R01497, EC 2.4.1.80). Catalysed by ceramide glucosyltransferase: GlcT (113494284), 113506210.
Lactosylceramide <=> Globotriaosylceramide. UDP-D-galactose + Lactosylceramide <=> UDP + Globotriaosylceramide (R05960, EC 2.4.1.228). Catalysed by lactosylceramide 4-alpha-galactosyltransferase: 113493751, 113494791, 113494792, 113494827, 113495305, 113500611.
Hexadecanoic acid <=> Palmitoyl-CoA. ATP + Hexadecanoic acid + CoA <=> AMP + Palmitoyl-CoA + Diphosphate (R01280, EC 6.2.1.3). Catalysed by long-chain-fatty-acid---CoA ligase: 113491865, Acsl (113493061); long-chain-fatty-acid---CoA ligase: 113496566.
Ubiquinone + NADH + H+ => Ubiquinol + NAD+. Ubiquinone + NADH + H+ + 4 H+ <=> Ubiquinol + NAD+ + 4 H+ (R11945, EC 7.1.1.2). Catalysed by NADH-ubiquinone oxidoreductase chain 1: ND1 (44149132); NADH-ubiquinone oxidoreductase chain 2: 113502838, 113502922, ND2 (44149129); NADH-ubiquinone oxidoreductase chain 3: ND3 (44149103); NADH-ubiquinone oxidoreductase chain 4: 113502836, 113502921, ND4 (44149119); NADH-ubiquinone oxidoreductase chain 4L: ND4L (44149130); NADH-ubiquinone oxidoreductase chain 5: 113502883, 113502884, ND5 (44149097); NADH-ubiquinone oxidoreductase chain 6: ND6 (44149099); NADH dehydrogenase (ubiquinone) Fe-S protein 1: 113492112, 113507025, ND-75 (113507638); NADH dehydrogenase (ubiquinone) Fe-S protein 2: 113493325, ND-49 (113502730); NADH dehydrogenase (ubiquinone) Fe-S protein 3: 113496657, ND-30 (113505291); NADH dehydrogenase (ubiquinone) Fe-S protein 7: 113492490, 113498913; NADH dehydrogenase (ubiquinone) Fe-S protein 8: Ndufs8 (113494795), 113496001; NADH dehydrogenase (ubiquinone) flavoprotein 1: ND-51 (113501038); NADH dehydrogenase (ubiquinone) flavoprotein 2: 113496875, ND-24 (113497892), 113498134.
Ubiquinone + Succinate <=> Ubiquinol + Fumarate (R13223, EC 1.3.5.1). Catalysed by succinate dehydrogenase (ubiquinone) flavoprotein subunit: SdhA, 113504226; succinate dehydrogenase (ubiquinone) iron-sulfur subunit: SdhB, 113500096.
D-Ribose 5-phosphate <=> 5-Phospho-alpha-D-ribose 1-diphosphate. ATP + D-Ribose 5-phosphate <=> AMP + 5-Phospho-alpha-D-ribose 1-diphosphate (R01049, EC 2.7.6.1). Catalysed by ribose-phosphate pyrophosphokinase: Prps (113493828), 113503308.
(Glc)3 (GlcNAc)2 (Man)9 (PP-Dol)1 + Protein asparagine <=> Dolichyl diphosphate + (Glc)3 (GlcNAc)2 (Man)9 (Asn)1. Protein asparagine + G00008 <=> Dolichyl diphosphate + G00009 (R05976, EC 2.4.99.18). Catalysed by dolichyl-diphosphooligosaccharide---protein glycosyltransferase subunit 4: 113505339; dolichyl-diphosphooligosaccharide---protein glycosyltransferase: Stt3A (113492948), 113504736, Stt3B (113504768); dolichyl-diphosphooligosaccharide---protein glycosyltransferase subunit 1 (ribophorin I): 113496782; dolichyl-diphosphooligosaccharide---protein glycosyltransferase subunit 2 (ribophorin II): OstDelta (113496346); dolichyl-diphosphooligosaccharide---protein glycosyltransferase subunit DAD1/OST2: Dad1 (113505277); dolichyl-diphosphooligosaccharide---protein glycosyltransferase subunit DDOST/WBP1: Ost48 (113504454).
ADP + Orthophosphate <=> ATP + H2O. ATP + H2O <=> ADP + Orthophosphate (R00086, EC 3.6.1.15). Catalysed by nucleoside-triphosphatase: 113492185.
Malonyl-[acyl-carrier protein] + Hexadecanoyl-[acp] <=> 3-Oxostearoyl-[acp]. Hexadecanoyl-[acp] + Malonyl-[acyl-carrier protein] <=> 3-Oxostearoyl-[acp] + Acyl-carrier protein + CO2 (R07762, EC 2.3.1.179, 2.3.1.199). Catalysed by 3-oxoacyl-[acyl-carrier-protein] synthase II: 113491726; elongation of very long chain fatty acids protein 6: Baldspot (113502603).
Tetradecanoyl-[acp] <=> Tetradecanoic acid. Tetradecanoyl-[acp] + H2O <=> Acyl-carrier protein + Tetradecanoic acid (R08159, EC 3.1.2.14). Catalysed by fatty acid synthase, animal type: 113495949, FASN1, FASN3, 113502960, 113503009.
Hexadecanoyl-[acp] <=> Hexadecanoic acid. Hexadecanoyl-[acp] + H2O <=> Acyl-carrier protein + Hexadecanoic acid (R01706, EC 2.3.1.85). Catalysed by fatty acid synthase, animal type: 113495949, FASN1, FASN3, 113502960, 113503009.
Hexadecanoic acid <=> Palmitoyl-CoA. Palmitoyl-CoA + H2O <=> CoA + Hexadecanoic acid (R01274, EC 3.1.2.22). Catalysed by palmitoyl-protein thioesterase: Ppt2 (113501110), 113501308, Ppt1 (113501323), 113506442.
Palmitoyl-CoA + Retinol <=> CoA + Retinyl palmitate (R02367, EC 2.3.1.76). Catalysed by diacylglycerol O-acyltransferase 1: mdy.
Retinol <=> Retinal. Retinol + NAD+ <=> Retinal + NADH + H+ (R02124, EC 1.1.1.1, 1.1.1.105). Catalysed by S-(hydroxymethyl)glutathione dehydrogenase / alcohol dehydrogenase: Fdh (113497863); all-trans-retinol dehydrogenase (NAD+): 113501760, 113501859, 113506809, 113506824, 113507735, 113507744.
Links Retinol and Retinyl ester. Acyl-CoA + Retinol <=> CoA + Retinyl ester (R02366, EC 2.3.1.76). Catalysed by diacylglycerol O-acyltransferase 1: mdy.
11-cis-Retinol <=> 11-cis-Retinyl palmitate. Palmitoyl-CoA + 11-cis-Retinol <=> CoA + 11-cis-Retinyl palmitate (R08381, EC 2.3.1.76). Catalysed by diacylglycerol O-acyltransferase 1: mdy.
Retinol <=> Retinal. Retinol + NADP+ <=> Retinal + NADPH + H+ (R08379, EC 1.1.1.300). Catalysed by dehydrogenase/reductase SDR family member 4: Dhrs4 (113495821); retinol dehydrogenase 12: 113492848, 113492849, 113492850, 113494533, 113495423, 113499556, 113503525; retinol dehydrogenase 13: 113504806, 113504812.
Malonyl-CoA <=> Very-long-chain 3-oxoacyl-CoA. Very-long-chain acyl-CoA + Malonyl-CoA <=> Very-long-chain 3-oxoacyl-CoA + CO2 + CoA (R10825, EC 2.3.1.199). Catalysed by elongation of very long chain fatty acids protein 6: Baldspot; elongation of very long chain fatty acids protein 4: 113495429, 113498727, 113506913; elongation of very long chain fatty acids protein 7: 113495025, 113495276, sit (113495283), 113495284, 113495285, 113495287, 113495288, 113495289, 113495290, 113495291, 113496901, 113502299, Elovl7 (113502411), 113502686, 113505359, 113506546.
Acetoacetyl-CoA <=> Acetoacetate. Succinyl-CoA + Acetoacetate <=> Succinate + Acetoacetyl-CoA (R00410, EC 2.8.3.5). Catalysed by 3-oxoacid CoA-transferase: SCOT (113502260).
Cholesterol <=> 7-Dehydrocholesterol. Cholesterol + Oxygen + NADH + H+ <=> 7-Dehydrocholesterol + NAD+ + 2 H2O (R11007, EC 1.14.19.21). Catalysed by cholesterol 7-desaturase: nvd (113509023).
Cholesterol <=> 7-Dehydrocholesterol. Cholesterol + Oxygen + NADPH + H+ <=> 7-Dehydrocholesterol + NADP+ + 2 H2O (R11008, EC 1.14.19.21). Catalysed by cholesterol 7-desaturase: nvd.
Episterol <=> 5,7,24(28)-Ergostatrienol. Episterol + 2 Ferrocytochrome b5 + Oxygen + 2 H+ <=> 5,7,24(28)-Ergostatrienol + 2 Ferricytochrome b5 + 2 H2O (R07505). Catalysed by Delta7-sterol 5-desaturase: 113500445.
24-Methylenecholesterol <=> 24-epi-Campesterol. 24-Methylenecholesterol + NADPH + H+ <=> 24-epi-Campesterol + NADP+ (R11096, EC 1.3.1.-). Catalysed by Delta24-sterol reductase: 113498100, 113501990.
Carnosine <=> beta-Alanyl-N(pi)-methyl-L-histidine. S-Adenosyl-L-methionine + Carnosine <=> S-Adenosyl-L-homocysteine + beta-Alanyl-N(pi)-methyl-L-histidine (R02144, EC 2.1.1.22). Catalysed by carnosine N-methyltransferase: 113504123.
beta-Alanine <=> Carnosine. Carnosine + H2O <=> beta-Alanine + L-Histidine (R01166, EC 3.4.13.18). Catalysed by cytosolic nonspecific dipeptidase: Cndp2 (113492664).
3-Oxopropanoate <=> beta-Alanine. beta-Alanine + 2-Oxoglutarate <=> 3-Oxopropanoate + L-Glutamate (R00908, EC 2.6.1.19). Catalysed by 4-aminobutyrate aminotransferase / (S)-3-amino-2-methylpropionate transaminase: Gabat.
Methylmalonate <=> (R)-Methylmalonyl-CoA. Methylmalonate + CoA + ATP <=> (R)-Methylmalonyl-CoA + AMP + Diphosphate (R03383, EC 6.2.1.-). Catalysed by malonyl-CoA/methylmalonyl-CoA synthetase: Acsf3 (113494291).
Propanoyl-CoA <=> 2-Methylacetoacetyl-CoA. Propanoyl-CoA + Acetyl-CoA <=> CoA + 2-Methylacetoacetyl-CoA (R00927, EC 2.3.1.16). Catalysed by acetyl-CoA acyltransferase 2: 113502219, yip2, 113502233, 113502255; acetyl-CoA acyltransferase: Mtpbeta, 113506203.
Propanoyl-CoA <=> Enzyme N6-(S-propyldihydrolipoyl)lysine. Propanoyl-CoA + Enzyme N6-(dihydrolipoyl)lysine <=> CoA + Enzyme N6-(S-propyldihydrolipoyl)lysine (R10998, EC 2.3.1.168). Catalysed by 2-oxoisovalerate dehydrogenase E2 component (dihydrolipoyl transacylase): Dbct.
L-Glutamate <=> L-Glutamine. L-Glutamine + H2O <=> L-Glutamate + Ammonia (R00256, EC 3.5.1.2, 6.3.5.5). Catalysed by glutaminase: GLS (113502185); carbamoyl-phosphate synthase / aspartate carbamoyltransferase / dihydroorotase: rudimentary.
2-Oxoglutaramate <=> 2-Oxoglutarate. 2-Oxoglutaramate + H2O <=> 2-Oxoglutarate + Ammonia (R00269, EC 3.5.1.3). Catalysed by omega-amidase: 113493809, 113493811.
2-Oxoglutarate <=> L-Glutamate. 2 L-Glutamate + NAD+ <=> L-Glutamine + 2-Oxoglutarate + NADH + H+ (R00093, EC 1.4.1.14). Catalysed by glutamate synthase (NADH): Gogat (113502498).
L-Glutamate <=> (S)-1-Pyrroline-5-carboxylate. (S)-1-Pyrroline-5-carboxylate + NAD+ + 2 H2O <=> L-Glutamate + NADH + H+ (R00707, EC 1.2.1.88). Catalysed by 1-pyrroline-5-carboxylate dehydrogenase: 113493698, P5CDh1, 113493700.
2-Oxoglutarate <=> L-Glutamate. L-Glutamate + NAD+ + H2O <=> 2-Oxoglutarate + Ammonia + NADH + H+ (R00243, EC 1.4.1.3). Catalysed by glutamate dehydrogenase (NAD(P)+): 113496552, Gdh.
Glycine + 2-Oxoglutarate <=> Glyoxylate + L-Glutamate. Glycine + H2O + Oxygen <=> Glyoxylate + Ammonia + Hydrogen peroxide (R00366, EC 1.4.3.3). Catalysed by D-amino-acid oxidase: Daao2 (113493810).
Glyoxylate <=> Glycolate. Glycolate + NADP+ <=> Glyoxylate + NADPH + H+ (R00465, EC 1.1.1.79). Catalysed by glyoxylate/hydroxypyruvate reductase: 113497192, 113497316, 113507140.
(4R)-4-Hydroxy-2-oxoglutarate <=> L-erythro-4-Hydroxyglutamate. L-erythro-4-Hydroxyglutamate + 2-Oxoglutarate <=> (4R)-4-Hydroxy-2-oxoglutarate + L-Glutamate (R05052, EC 2.6.1.1). Catalysed by aspartate aminotransferase, cytoplasmic: Got1; aspartate aminotransferase, mitochondrial: Got2.
L-erythro-4-Hydroxyglutamate <=> L-1-Pyrroline-3-hydroxy-5-carboxylate. L-1-Pyrroline-3-hydroxy-5-carboxylate + NAD+ + 2 H2O <=> L-erythro-4-Hydroxyglutamate + NADH + H+ (R04444, EC 1.2.1.88). Catalysed by 1-pyrroline-5-carboxylate dehydrogenase: 113493698, P5CDh1, 113493700.
L-erythro-4-Hydroxyglutamate <=> L-1-Pyrroline-3-hydroxy-5-carboxylate. L-1-Pyrroline-3-hydroxy-5-carboxylate + NADP+ + 2 H2O <=> L-erythro-4-Hydroxyglutamate + NADPH + H+ (R04445, EC 1.2.1.88). Catalysed by 1-pyrroline-5-carboxylate dehydrogenase: 113493698, P5CDh1, 113493700.
L-erythro-4-Hydroxyglutamate <=> L-4-Hydroxyglutamate semialdehyde. L-erythro-4-Hydroxyglutamate + NADH + H+ <=> L-4-Hydroxyglutamate semialdehyde + NAD+ + H2O (R05051, EC 1.2.1.88). Catalysed by 1-pyrroline-5-carboxylate dehydrogenase: 113493698, P5CDh1, 113493700.
L-Serine + Glyoxylate <=> Glycine + Hydroxypyruvate. L-Serine + Pyruvate <=> Hydroxypyruvate + L-Alanine (R00585, EC 2.6.1.51). Catalysed by alanine-glyoxylate transaminase / serine-glyoxylate transaminase / serine-pyruvate transaminase: 113498878, 113498974, 113506345, 113506346.
Pyridoxine <=> Pyridoxine phosphate. ATP + Pyridoxine <=> ADP + Pyridoxine phosphate (R01909, EC 2.7.1.35). Catalysed by pyridoxine kinase: Pdxk (113499034).
Pyridoxine <=> Pyridoxine phosphate. Pyridoxine + Orthophosphate <=> Pyridoxine phosphate + H2O (R01911, EC 3.1.3.74). Catalysed by pyridoxal phosphate phosphatase PHOSPHO2: 113505595.
Hydroxypyruvate <=> 2-Hydroxy-3-oxopropanoate (R01394, EC 5.3.1.22). Catalysed by hydroxypyruvate isomerase: Gip (113499205).
Glycine <=> L-2-Amino-3-oxobutanoic acid. Acetyl-CoA + Glycine <=> CoA + L-2-Amino-3-oxobutanoic acid (R00371, EC 2.3.1.29). Catalysed by glycine C-acetyltransferase: Gcat (113503978).
Glycine <=> L-Threonine. L-Threonine <=> Glycine + Acetaldehyde (R00751, EC 4.1.2.48). Catalysed by threonine aldolase: 113492217.
L-Threonine <=> L-2-Amino-3-oxobutanoic acid. L-Threonine + NAD+ <=> L-2-Amino-3-oxobutanoic acid + NADH + H+ (R01465, EC 1.1.1.103). Catalysed by threonine 3-dehydrogenase: Tdh (113501488).
D-Aspartate <=> Oxaloacetate. D-Aspartate + H2O + Oxygen <=> Oxaloacetate + Ammonia + Hydrogen peroxide (R00359, EC 1.4.3.1). Catalysed by D-aspartate oxidase: Daao1 (113496553).
Acetate <=> Acetyl adenylate. ATP + Acetate <=> Diphosphate + Acetyl adenylate (R00316, EC 6.2.1.1). Catalysed by acetyl-CoA synthetase: AcCoAS.
Acetyl adenylate <=> Acetyl-CoA. Acetyl adenylate + CoA <=> AMP + Acetyl-CoA (R00236, EC 6.2.1.1). Catalysed by acetyl-CoA synthetase: AcCoAS.
Acetaldehyde <=> Acetate. Acetaldehyde + NAD+ + H2O <=> Acetate + NADH + H+ (R00710, EC 1.2.1.3). Catalysed by aldehyde dehydrogenase (NAD+): 113497199, 113497201, 113500921, 113500922, 113500923, Aldh-III, Aldh; aldehyde dehydrogenase family 7 member A1: Aldh7A1.
Acetyl phosphate <=> Acetate. Acetyl phosphate + H2O <=> Acetate + Orthophosphate (R00317, EC 3.6.1.7). Catalysed by acylphosphatase: 113497679, 113498563, 113505241.
Pyruvate <=> Acetyl-CoA. Pyruvate + CoA + NAD+ <=> Acetyl-CoA + CO2 + NADH + H+ (R00209, EC 1.2.1.104). Catalysed by pyruvate dehydrogenase E1 component subunit alpha: 113499842, 113499844; pyruvate dehydrogenase E1 component subunit beta: Pdhb (113496524); dihydrolipoyl dehydrogenase: DLDH; pyruvate dehydrogenase E2 component (dihydrolipoyllysine-residue acetyltransferase): muc (113507738).
Pyruvate <=> (S)-Lactate. (S)-Lactate + NAD+ <=> Pyruvate + NADH + H+ (R00703, EC 1.1.1.27). Catalysed by L-lactate dehydrogenase: 113506947, 113506948.
Pyruvate <=> L-Cysteine. L-Cysteine + H2O <=> Hydrogen sulfide + Pyruvate + Ammonia (R00782, EC 4.4.1.1, 4.4.1.13). Catalysed by kynurenine---oxoglutarate transaminase / cysteine-S-conjugate beta-lyase / glutamine---phenylpyruvate transaminase: 113494547, 113494548; cystathionine gamma-lyase: 113501889, 113502162, 113502163, 113502164.
L-Cystine <=> Thiocysteine. L-Cystine + H2O <=> Pyruvate + Ammonia + Thiocysteine (R02408, EC 4.4.1.1, 4.4.1.13). Catalysed by kynurenine---oxoglutarate transaminase / cysteine-S-conjugate beta-lyase / glutamine---phenylpyruvate transaminase: 113494547, 113494548; cystathionine gamma-lyase: 113501889, 113502162, 113502163, 113502164.
L-Cysteate <=> 3-Sulfopyruvate. L-Cysteate + 2-Oxoglutarate <=> 3-Sulfopyruvate + L-Glutamate (R02433, EC 2.6.1.1). Catalysed by aspartate aminotransferase, cytoplasmic: Got1; aspartate aminotransferase, mitochondrial: Got2.
3-Sulfinylpyruvate <=> 3-Sulfino-L-alanine. 3-Sulfino-L-alanine + 2-Oxoglutarate <=> 3-Sulfinylpyruvate + L-Glutamate (R02619, EC 2.6.1.1). Catalysed by aspartate aminotransferase, cytoplasmic: Got1; aspartate aminotransferase, mitochondrial: Got2.
3-Sulfino-L-alanine <=> L-Cysteine. L-Cysteine + Oxygen <=> 3-Sulfino-L-alanine (R00893, EC 1.13.11.20). Catalysed by cysteine dioxygenase: 113500011.
L-Cysteine + [Enzyme]-cysteine <=> [Enzyme]-S-sulfanylcysteine. [Enzyme]-cysteine + L-Cysteine <=> [Enzyme]-S-sulfanylcysteine + L-Alanine (R07460, EC 2.8.1.7). Catalysed by cysteine desulfurase: Nfs1 (113493504).
3-Sulfino-L-alanine <=> Hypotaurine. 3-Sulfino-L-alanine <=> Hypotaurine + CO2 (R02466, EC 4.1.1.15, 4.1.1.29). Catalysed by glutamate decarboxylase: Gad1, 113504170; sulfinoalanine decarboxylase / aspartate 1-decarboxylase: black, 113499306.
Taurine <=> L-Cysteate. L-Cysteate <=> Taurine + CO2 (R01682, EC 4.1.1.15, 4.1.1.29). Catalysed by glutamate decarboxylase: Gad1, 113504170; sulfinoalanine decarboxylase / aspartate 1-decarboxylase: black, 113499306.
Mercaptopyruvate <=> L-Cysteine. L-Cysteine + 2-Oxoglutarate <=> Mercaptopyruvate + Glutamate (R00896, EC 2.6.1.1). Catalysed by aspartate aminotransferase, cytoplasmic: Got1; aspartate aminotransferase, mitochondrial: Got2.
Phosphoenolpyruvate <=> Pyruvate. Nucleoside triphosphate + Pyruvate <=> NDP + Phosphoenolpyruvate (R02320, EC 2.7.1.40). Catalysed by pyruvate kinase: 113500423, 113500724, 113500833, 113500837, 113500853, 113500857, 113508056.
2-Oxoglutarate <=> Succinyl-CoA. 2-Oxoglutarate + CoA + NAD+ <=> Succinyl-CoA + CO2 + NADH + H+ (R08549, EC 1.2.1.105). Catalysed by 2-oxoglutarate dehydrogenase E1 component: Nc73EF, 113504632; dihydrolipoyl dehydrogenase: DLDH; 2-oxoglutarate dehydrogenase E2 component (dihydrolipoamide succinyltransferase): 113492358, 113498769.
D-Glutamate <=> D-Glutamine. D-Glutamine + H2O <=> D-Glutamate + Ammonia (R01579, EC 3.5.1.2). Catalysed by glutaminase: GLS.
Desmosterol <=> Cholesterol. Cholesterol + NADP+ <=> Desmosterol + H+ + NADPH (R01457, EC 1.3.1.72). Catalysed by Delta24-sterol reductase: 113498100, 113501990.
7-Dehydrodesmosterol <=> 7-Dehydrocholesterol. 7-Dehydrodesmosterol + NADPH + H+ <=> 7-Dehydrocholesterol + NADP+ (R07507, EC 1.3.1.72). Catalysed by Delta24-sterol reductase: 113498100, 113501990.
Lathosterol <=> 5alpha-Cholesta-7,24-dien-3beta-ol. Lathosterol + NADP+ <=> 5alpha-Cholesta-7,24-dien-3beta-ol + NADPH + H+ (R05703, EC 1.3.1.72). Catalysed by Delta24-sterol reductase: 113498100, 113501990.
2-Methylpropanoyl-CoA <=> 2-Methylprop-2-enoyl-CoA. 2-Methylpropanoyl-CoA + Acceptor <=> 2-Methylprop-2-enoyl-CoA + Reduced acceptor (R02661, EC 1.3.8.1, 1.3.8.5, 1.3.8.7). Catalysed by butyryl-CoA dehydrogenase: Arc42; acyl-CoA dehydrogenase: Mcad; short-chain 2-methylacyl-CoA dehydrogenase: Acade.
2-Methylprop-2-enoyl-CoA <=> (S)-3-Hydroxyisobutyryl-CoA. 2-Methylprop-2-enoyl-CoA + H2O <=> (S)-3-Hydroxyisobutyryl-CoA (R04224, EC 4.2.1.17). Catalysed by enoyl-CoA hydratase: Echs1; enoyl-CoA hydratase / long-chain 3-hydroxyacyl-CoA dehydrogenase: Mtpalpha.
(S)-3-Hydroxyisobutyryl-CoA <=> (S)-3-Hydroxyisobutyrate. (S)-3-Hydroxyisobutyryl-CoA + H2O <=> CoA + (S)-3-Hydroxyisobutyrate (R05064, EC 3.1.2.4). Catalysed by 3-hydroxyisobutyryl-CoA hydrolase: Hibch.
(S)-3-Hydroxyisobutyrate <=> (S)-Methylmalonate semialdehyde. (S)-3-Hydroxyisobutyrate + NAD+ <=> (S)-Methylmalonate semialdehyde + NADH + H+ (R05066, EC 1.1.1.31). Catalysed by 3-hydroxyisobutyrate/3-hydroxypropionate dehydrogenase: 113494831.
(S)-Methylmalonate semialdehyde <=> Propanoyl-CoA. (S)-Methylmalonate semialdehyde + CoA + NAD+ <=> Propanoyl-CoA + CO2 + NADH + H+ (R00935, EC 1.2.1.27). Catalysed by malonate-semialdehyde dehydrogenase (acetylating) / methylmalonate-semialdehyde dehydrogenase: 113496236.
(S)-Methylmalonate semialdehyde <=> Methylmalonate. (S)-Methylmalonate semialdehyde + NAD+ + H2O <=> Methylmalonate + NADH + H+ (R03869, EC 1.2.1.3). Catalysed by aldehyde dehydrogenase (NAD+): 113497199, 113497201, 113500921, 113500922, 113500923, Aldh-III, Aldh; aldehyde dehydrogenase family 7 member A1: Aldh7A1.
(S)-Methylmalonate semialdehyde <=> L-3-Aminoisobutanoate. L-3-Aminoisobutanoate + 2-Oxoglutarate <=> (S)-Methylmalonate semialdehyde + L-Glutamate (R04188, EC 2.6.1.22). Catalysed by 4-aminobutyrate aminotransferase / (S)-3-amino-2-methylpropionate transaminase: Gabat.
2-Methylpropanoyl-CoA <=> [Dihydrolipoyllysine-residue (2-methylpropanoyl)transferase] S-(2-methylpropanoyl)dihydrolipoyllysine. 2-Methylpropanoyl-CoA + Enzyme N6-(dihydrolipoyl)lysine <=> CoA + [Dihydrolipoyllysine-residue (2-methylpropanoyl)transferase] S-(2-methylpropanoyl)dihydrolipoyllysine (R02662, EC 2.3.1.168). Catalysed by 2-oxoisovalerate dehydrogenase E2 component (dihydrolipoyl transacylase): Dbct.
(9Z,12Z,15Z)-Octadecatrienoic acid <=> Phosphatidylcholine. Phosphatidylcholine + H2O <=> 1-Acyl-sn-glycero-3-phosphocholine + (9Z,12Z,15Z)-Octadecatrienoic acid (R07859, EC 3.1.1.4). Catalysed by secretory phospholipase A2: 113492354, 113493228, 113493687, 113500412, 113507395, GXIVsPLA2 (113507776); phospholipase B1, membrane-associated: 113501326; calcium-independent phospholipase A2: iPLA2-VIA (113507792).
Phosphatidylcholine <=> Phosphatidate. Phosphatidylcholine + H2O <=> Phosphatidate + Choline (R01310, EC 3.1.4.4). Catalysed by phospholipase D1/2: Pld (113507031); phospholipase D3/4: 113505848.
Phosphatidylcholine <=> Phosphatidylserine. Phosphatidylcholine + L-Serine <=> Phosphatidylserine + Choline (R07377). Catalysed by phosphatidylserine synthase 1: l(3)77CDf (113501253).
Phenylpyruvate <=> 2-Hydroxyphenylacetate. Phenylpyruvate + Oxygen <=> 2-Hydroxyphenylacetate + CO2 (R01372, EC 1.13.11.27). Catalysed by 4-hydroxyphenylpyruvate dioxygenase: 113498540, 113498902.
Phenylpyruvate <=> 2-Hydroxy-3-phenylpropenoate (R01378, EC 5.3.2.1). Catalysed by phenylpyruvate tautomerase: Mif (113494362).
L-Phenylalanine <=> Phenethylamine. L-Phenylalanine <=> Phenethylamine + CO2 (R00699, EC 4.1.1.28). Catalysed by aromatic-L-amino-acid/L-tryptophan decarboxylase: 113493491, 113493502.
L-Phenylalanine <=> L-Tyrosine. Tetrahydrobiopterin + L-Phenylalanine + Oxygen <=> Dihydrobiopterin + L-Tyrosine + H2O (R01795, EC 1.14.16.1). Catalysed by phenylalanine-4-hydroxylase: 113504181.
L-Tyrosine + 3,4-Dihydroxy-L-phenylalanine <=> Dopaquinone. 3,4-Dihydroxy-L-phenylalanine + L-Tyrosine + Oxygen <=> Dopaquinone + 3,4-Dihydroxy-L-phenylalanine + H2O (R02078, EC 1.14.18.1). Catalysed by tyrosinase: PPO1, PPO2.
3-(4-Hydroxyphenyl)pyruvate <=> 2-Hydroxy-3-(4-hydroxyphenyl)propenoate (R03342, EC 5.3.2.1). Catalysed by phenylpyruvate tautomerase: Mif.
Caffeate <=> Caffeoyl-CoA. ATP + Caffeate + CoA <=> AMP + Diphosphate + Caffeoyl-CoA (R01943, EC 6.2.1.12). Catalysed by 4-coumarate--CoA ligase: 113493414, 113493425, 113494006, 113494011, 113494017, 113494025, 113494034, 113494041, 113495702, 113495710, 113495711, 113495820, 113495822, 113495823, 113495824, 113496203, 113496416, 113496931, 113500417, 113502951, 113504203, 113504704, 113504705, 113508033.
Ferulate <=> Feruloyl-CoA. ATP + Ferulate + CoA <=> AMP + Diphosphate + Feruloyl-CoA (R02194, EC 6.2.1.12). Catalysed by 4-coumarate--CoA ligase: 113493414, 113493425, 113494006, 113494011, 113494017, 113494025, 113494034, 113494041, 113495702, 113495710, 113495711, 113495820, 113495822, 113495823, 113495824, 113496203, 113496416, 113496931, 113500417, 113502951, 113504203, 113504704, 113504705, 113508033.
Sinapate <=> Sinapoyl-CoA. ATP + Sinapate + CoA <=> AMP + Diphosphate + Sinapoyl-CoA (R02221, EC 6.2.1.12). Catalysed by 4-coumarate--CoA ligase: 113493414, 113493425, 113494006, 113494011, 113494017, 113494025, 113494034, 113494041, 113495702, 113495710, 113495711, 113495820, 113495822, 113495823, 113495824, 113496203, 113496416, 113496931, 113500417, 113502951, 113504203, 113504704, 113504705, 113508033.
5-Hydroxyferulic acid <=> 5-Hydroxyferuloyl-CoA. 5-Hydroxyferulic acid + CoA + ATP <=> 5-Hydroxyferuloyl-CoA + AMP + Diphosphate (R06583, EC 6.2.1.12). Catalysed by 4-coumarate--CoA ligase: 113493414, 113493425, 113494006, 113494011, 113494017, 113494025, 113494034, 113494041, 113495702, 113495710, 113495711, 113495820, 113495822, 113495823, 113495824, 113496203, 113496416, 113496931, 113500417, 113502951, 113504203, 113504704, 113504705, 113508033.
4-Coumaryl alcohol <=> p-Hydroxyphenyl lignin (R04007, EC 1.11.1.7). Catalysed by peroxiredoxin 6: Prx6a (113495619).
Coniferyl alcohol <=> Guaiacyl lignin (R02596, EC 1.11.1.7). Catalysed by peroxiredoxin 6: Prx6a.

Name of this pathway: Metabolic pathways - Trichoplusia ni (cabbage looper)
KEGG pathway tnl01100
